Path2Models BMID000000141626: Betalain biosynthesis
Organism: Halopiger xanaduensis (strain DSM 18323 / JCM 14033 / SH-6)
1 reaction and 1 gene.
The model assigns no subsystems; reactions are grouped by the KEGG pathway of their KEGG reaction, so a group may be only a fragment of its pathway. Arrows are two-way because the pipeline did not curate directions.

- H(+) + L-dopa zwitterion ⇌ CO(2) + dopamine in the intracellular. 3,4-Dihydroxy-L-phenylalanine carboxy-lyase (EC 4.1.1.25, 4.1.1.28), encoded by mfnA.